BtaSBML2964 (kaist-sbml/BtaSBML2964): genome-scale metabolic model of Homo sapiens
File BtaSBML2964.xml in the GitHub repository kaist-sbml/BtaSBML2964.

The model has 13278 reactions, 8652 metabolites and 2881 genes. Metabolites by compartment: cytosol 3450, extracellular 1831, mitochondria 946, endoplasmic reticulum 935, peroxisome 508, lysosome 457, Golgi apparatus 339, nucleus 184, inner mitochondria 2.

Subsystems (reactions, genes):
- Transport reactions: 4054, 568
- Exchange/demand reactions: 1662, 0
- Drug metabolism: 550, 40
- Fatty acid oxidation: 523, 68
- Reactions with no subsystem: 290, 90
- Peptide metabolism: 242, 0
- Bile acid biosynthesis: 239, 84
- Formation and hydrolysis of cholesterol esters: 179, 4
- Leukotriene metabolism: 170, 172
- Exchange and demand reactions: 166, 0
- Phenylalanine, tyrosine and tryptophan biosynthesis: 155, 177
- Xenobiotics metabolism: 150, 75
- Isolated: 145, 485
- Arachidonic acid metabolism: 137, 89
- Carnitine shuttle (endoplasmic reticular): 131, 7
- Sphingolipid metabolism: 131, 131
- Nucleotide metabolism: 125, 161
- Carnitine shuttle (mitochondrial): 112, 8
- Purine metabolism: 109, 142
- Arginine and proline metabolism: 100, 58
- Glycerophospholipid metabolism: 97, 107
- N-glycan metabolism: 95, 68
- Inositol phosphate metabolism: 93, 105
- Steroid metabolism: 91, 66
- Retinol metabolism: 86, 103
- Miscellaneous: 85, 73
- Pyrimidine metabolism: 78, 76
- Tyrosine metabolism: 78, 41
- Fatty acid biosynthesis: 77, 25
- Glycerolipid metabolism: 76, 62
- Keratan sulfate degradation: 76, 13
- Omega-3 fatty acid metabolism: 75, 48
- Prostaglandin biosynthesis: 71, 42
- Fatty acid activation (cytosolic): 67, 16
- Glycine, serine and threonine metabolism: 66, 53
- Estrogen metabolism: 66, 51
- Folate metabolism: 65, 20
- Acyl-CoA hydrolysis: 64, 6
- Cholesterol metabolism: 61, 29
- Omega-6 fatty acid metabolism: 59, 39
- Beta oxidation of even-chain fatty acids (mitochondrial): 59, 13
- Keratan sulfate biosynthesis: 59, 21
- Eicosanoid metabolism: 58, 35
- Valine, leucine, and isoleucine metabolism: 57, 69
- Carnitine shuttle (cytosolic): 57, 3
- Fatty acid activation (endoplasmic reticular): 55, 11
- Glycosphingolipid biosynthesis-lacto and neolacto series: 51, 26
- Vitamin E metabolism: 51, 36
- Beta oxidation of even-chain fatty acids (peroxisomal): 50, 9
- Pool reactions: 49, 19
- Tricarboxylic acid cycle and glyoxylate/dicarboxylate metabolism: 47, 49
- Blood group biosynthesis: 47, 15
- Cysteine and methionine metabolism: 45, 49
- Chondroitin / heparan sulfate biosynthesis: 45, 42
- Chondroitin sulfate degradation: 44, 17
- Lysine metabolism: 42, 54
- Alanine, aspartate and glutamate metabolism: 39, 38
- Glycolysis / Gluconeogenesis: 38, 77
- Starch and sucrose metabolism: 38, 27
- Amino sugar and nucleotide sugar metabolism: 38, 30
- Beta oxidation of unsaturated fatty acids (n-9) (peroxisomal): 38, 9
- Beta oxidation of odd-chain fatty acids (mitochondrial): 38, 12
- Glycosphingolipid biosynthesis-ganglio series: 37, 25
- Protein degradation: 36, 20
- Androgen metabolism: 36, 22
- Linoleate metabolism: 35, 39
- Nicotinate and nicotinamide metabolism: 34, 47
- Vitamin D metabolism: 34, 10
- Bile acid recycling: 33, 16
- Fatty acid biosynthesis (unsaturated): 32, 15
- Pyruvate metabolism: 31, 44
- Glycosylphosphatidylinositol (GPI)-anchor biosynthesis: 31, 28
- Pentose phosphate pathway: 30, 28
- Heparan sulfate degradation: 30, 13
- Fatty acid biosynthesis (even-chain): 29, 5
- Fatty acid biosynthesis (odd-chain): 29, 1
- Cholesterol biosynthesis 1 (Bloch pathway): 27, 19
- Biopterin metabolism: 27, 12
- Glycosphingolipid metabolism: 25, 77
- Propanoate metabolism: 23, 42
- Metabolism of other amino acids: 23, 29
- Fructose and mannose metabolism: 22, 34
- Protein assembly: 22, 10
- Beta oxidation of poly-unsaturated fatty acids (mitochondrial): 22, 11
- Porphyrin metabolism: 22, 22
- Aminoacyl-tRNA biosynthesis: 21, 33
- Acylglycerides metabolism: 21, 39
- Beta oxidation of phytanic acid (peroxisomal): 21, 23
- Beta oxidation of unsaturated fatty acids (n-9) (mitochondrial): 21, 14
- Galactose metabolism: 20, 27
- Histidine metabolism: 20, 52
- Fatty acid elongation (even-chain): 20, 15
- Pantothenate and CoA biosynthesis: 20, 15
- Phosphatidylinositol phosphate metabolism: 20, 22
- O-glycan metabolism: 19, 31
- Beta oxidation of di-unsaturated fatty acids (n-6) (peroxisomal): 19, 11
- Beta oxidation of di-unsaturated fatty acids (n-6) (mitochondrial): 19, 16
- Serotonin and melatonin biosynthesis: 19, 49
- Tryptophan metabolism: 18, 22
- Artificial reactions: 18, 0
- Glutathione metabolism: 17, 29
- Beta-alanine metabolism: 17, 22
- Beta oxidation of unsaturated fatty acids (n-7) (mitochondrial): 17, 14
- Terpenoid backbone biosynthesis: 17, 15
- Cholesterol biosynthesis 3 (Kandustch-Russell pathway): 16, 9
- Ether lipid metabolism: 16, 49
- Pentose and glucuronate interconversions: 15, 18
- Ascorbate and aldarate metabolism: 15, 10
- Biotin metabolism: 14, 3
- Beta oxidation of branched-chain fatty acids (mitochondrial): 13, 10
- Fatty acid elongation (odd-chain): 12, 15
- Fatty acid desaturation (even-chain): 12, 6
- Dietary fiber binding: 12, 0
- Glycosphingolipid biosynthesis-globo series: 11, 16
- Glucocorticoid biosynthesis: 11, 6
- Vitamin B6 metabolism: 11, 8
- Sulfur metabolism: 10, 9
- ROS detoxification: 10, 4
- Ubiquinone synthesis: 10, 3
- Vitamin A metabolism: 10, 8
- Butanoate metabolism: 9, 19
- Protein modification: 8, 8
- C5-branched dibasic acid metabolism: 8, 3
- Lipoic acid metabolism: 8, 4
- Carnitine shuttle (peroxisomal): 8, 7
- Beta oxidation of unsaturated fatty acids (n-7) (peroxisomal): 8, 9
- Thiamine metabolism: 7, 6
- Riboflavin metabolism: 6, 12
- Phenylalanine metabolism: 6, 3
- Oxidative phosphorylation: 5, 8
- Cholesterol biosynthesis 2: 4, 3
- Vitamin B12 metabolism: 4, 2
- Heme synthesis: 4, 2
- CoA synthesis: 4, 2
- Fatty acid desaturation (odd-chain): 2, 2
- Alkaloids biosynthesis: 2, 0
- Vitamin C metabolism: 2, 3
- Heme degradation: 2, 2
- Urea cycle: 2, 1
- Vitamin B2 metabolism: 2, 2
- Hippurate metabolism: 2, 0
- Beta oxidation of odd-chain fatty acids (peroxisomal): 1, 0
- CoA catabolism: 1, 0
- Triacylglycerol synthesis: 1, 0

Biomass reaction Generic Human Biomass Reaction: 0.505626 alanine [cytosol] + 0.35926 arginine [cytosol] + 0.279425 asparagine [cytosol] + 0.352607 aspartate [cytosol] + 20.7045 ATP [cytosol] + 0.020401 cholesterol [cytosol] + 0.011658 CL pool [cytosol] + 0.039036 CTP [cytosol] + 0.046571 cysteine [cytosol] + 0.013183 dATP [nucleus] + 0.009442 dCTP [nucleus] + 0.009898 dGTP [nucleus] + 0.013091 dTTP [nucleus] + 0.275194 glucose-6-phosphate [cytosol] + 0.385872 glutamate [cytosol] + 0.325996 glutamine [cytosol] + 0.538891 glycine [cytosol] + 0.036117 GTP [cytosol] + 20.6508 H2O [cytosol] + 0.126406 histidine [cytosol] + 0.286078 isoleucine [cytosol] + 0.545544 leucine [cytosol] + 0.592114 lysine [cytosol] + 0.153018 methionine [cytosol] + 0.154463 PC-LD pool [cytosol] + 0.055374 PE-LD pool [cytosol] + 0.259466 phenylalanine [cytosol] + 0.023315 PI pool [cytosol] + 0.412484 proline [cytosol] + 0.005829 PS-LD pool [cytosol] + 0.392525 serine [cytosol] + 0.017486 SM pool [cytosol] + 0.31269 threonine [cytosol] + 0.013306 tryptophan [cytosol] + 0.159671 tyrosine [cytosol] + 0.053446 UTP [cytosol] + 0.352607 valine [cytosol] + 0.002914 PG-CL pool [cytosol] => 20.6508 ADP [cytosol] + 20.6508 H+ [cytosol] + 20.6508 Pi [cytosol] + biomass [cytosol]

Biomass reaction Biomass maintenance reaction without replication precursors: 0.50563 alanine + 0.35926 arginine + 0.27942 asparagine + 0.35261 aspartate + 20.7045 ATP + 0.020401 cholesterol + 0.011658 CL pool + 0.039036 CTP + 0.046571 cysteine + 0.27519 glucose-6-phosphate + 0.38587 glutamate + 0.326 glutamine + 0.53889 glycine + 0.036117 GTP + 20.6508 H2O + 0.12641 histidine + 0.28608 isoleucine + 0.54554 leucine + 0.59211 lysine + 0.15302 methionine + 0.15446 PC-LD pool + 0.055374 PE-LD pool + 0.25947 phenylalanine + 0.023315 PI pool + 0.41248 proline + 0.005829 PS-LD pool + 0.39253 serine + 0.017486 SM pool + 0.31269 threonine + 0.013306 tryptophan + 0.15967 tyrosine + 0.053446 UTP + 0.35261 valine + 0.002914 PG-CL pool => 20.6508 ADP + 20.6508 H+ + 20.6508 Pi + biomass